Arginine and proline metabolism in Eggerthella sp. (strain YY7918)
Subsystem of Path2Models BMID000000141352, a genome-scale metabolic model of Eggerthella sp. (strain YY7918). It holds 31 reactions and 24 genes.
The model assigns no subsystems; reactions are grouped by the KEGG pathway of their KEGG reaction, so a group may be only a fragment of its pathway. Arrows are two-way because the pipeline did not curate directions.

reaction | equation | compartment | EC | gene rule | PMID
L-Glutamate:ammonia ligase (ADP-forming) | H(+) + L-glutamine zwitterion + ADP + phosphate <-> NH4(+) + ATP + L-glutamate | intracellular | 6.3.1.2 | EGYY_20170 or EGYY_20230 or EGYY_23680 | -
L-Glutamate:NADP+ oxidoreductase (deaminating) | H2O + NADP(+) + L-glutamate <-> H(+) + NH4(+) + 2-oxoglutarate + NADPH | intracellular | 1.4.1.13, 1.4.1.2, 1.4.1.3, 1.4.1.4 | EGYY_12750 or EGYY_02660 or EGYY_26010 | -
L-erythro-4-hydroxyglutamate:2-oxoglutarate aminotransferase | 2-oxoglutarate + 4-hydroxy-L-glutamate(1-) <-> L-glutamate + D-4-hydroxy-2-oxoglutarate | intracellular | 2.6.1.1, 2.6.1.23 | EGYY_02660 | -
D-4-Hydroxy-2-oxoglutarate glyoxylate-lyase | pyruvate + glyoxylate <-> D-4-hydroxy-2-oxoglutarate | intracellular | 4.1.1.3, 4.1.2.14, 4.1.3.16 | EGYY_05870 | -
D-Aspartate:2-oxoglutarate aminotransferase | 4-hydroxy-L-glutamate(1-) + oxaloacetate <-> D-4-hydroxy-2-oxoglutarate + D-aspartate(1-) | intracellular | 2.6.1.21 | EGYY_02660 | -
acetyl-CoA:L-glutamate N-acetyltransferase | H(+) + CoA + N-acetyl-L-glutamate(2-) <-> acetyl-CoA(4-) + L-glutamate | intracellular | 2.1.4.1, 2.3.1.1 | EGYY_08790 | -
N2-Acetyl-L-ornithine:L-glutamate N-acetyltransferase | L-ornithinium(1+) + N-acetyl-L-glutamate(2-) <-> N(2)-acetyl-L-ornithine zwitterion + L-glutamate | intracellular | 2.3.1.35 | EGYY_08790 | -
N2-Acetyl-L-ornithine amidohydrolase | H2O + N(2)-acetyl-L-ornithine zwitterion <-> L-ornithinium(1+) + acetate | intracellular | 3.5.1.14, 3.5.1.16 | EGYY_08790 | -
L-Arginine:glycine amidinotransferase | L-ornithinium(1+) + guanidinoacetic acid zwitterion <-> glycine + L-argininium(1+) | intracellular | 2.1.4.1 | EGYY_01720 | -
2-(Nomega-L-arginino)succinate arginine-lyase (fumarate-forming) | L-argininium(1+) + fumarate(2-) <-> (N(omega)-L-arginino)succinate(1-) | intracellular | 4.3.2.1 | EGYY_08860 | -
L-Citrulline:L-aspartate ligase (AMP-forming) | H(+) + diphosphate(3-) + AMP + (N(omega)-L-arginino)succinate(1-) <-> L-citrulline zwitterion + ATP + L-aspartate(1-) | intracellular | 6.3.4.5 | EGYY_08850 | -
Carbamoyl-phosphate:L-ornithine carbamoyltransferase | H(+) + L-citrulline zwitterion + phosphate <-> L-ornithinium(1+) + carbamoyl phosphate(2-) | intracellular | 2.1.3.3 | EGYY_18960 | -
L-Arginine:4-aminobutanoate amidinotransferase | L-ornithinium(1+) + 4-guanidinobutanoic acid zwitterion <-> 4-aminobutanoate + L-argininium(1+) | intracellular | 2.1.4.1 | EGYY_01720 | -
4-Guanidinobutanoate amidinohydrolase | urea + 4-aminobutanoate <-> 4-guanidinobutanoic acid zwitterion + H2O | intracellular | 3.5.3.7 | EGYY_01720 | -
L-Arginine iminohydrolase | H2O + L-argininium(1+) <-> NH4(+) + L-citrulline zwitterion | intracellular | 3.5.3.15, 3.5.3.6 | EGYY_18970 | -
L-Arginine,NADPH:oxygen oxidoreductase (nitric-oxide-forming) | 4 H2O + 2 L-citrulline zwitterion + 2 nitric oxide + 3 NADP(+) <-> H(+) + 4 dioxygen + 3 NADPH + 2 L-argininium(1+) | intracellular | 1.14.13.165, 1.14.13.39 | EGYY_18970 | -
ATP:carbamate phosphotransferase | 2 H(+) + carbamoyl phosphate(2-) + ADP <-> CO(2) + NH4(+) + ATP | intracellular | 2.7.2.2 | EGYY_08470 or EGYY_17760 or EGYY_18950 | -
Carbon-dioxide:ammonia ligase (ADP-forming,carbamate-phosphorylating) | 3 H(+) + carbamoyl phosphate(2-) + 2 ADP + phosphate <-> CO(2) + NH4(+) + H2O + 2 ATP | intracellular | 6.3.4.16 | EGYY_08470 or EGYY_17760 or EGYY_18950 | -
Agmatine iminohydrolase | H2O + agmatinium(2+) <-> N-carbamoylputrescinium(1+) + NH4(+) | intracellular | 3.5.3.12 | EGYY_02320 or EGYY_08420 or EGYY_08460 | -
L-glutamate:NAD+ oxidoreductase (deaminating) | H2O + NAD(+) + L-glutamate <-> H(+) + NADH(2-) + NH4(+) + 2-oxoglutarate | intracellular | 1.4.1.2, 1.4.1.3, 1.4.1.4 | EGYY_12750 or EGYY_02660 or EGYY_26010 | -
L-Proline:NAD+ 5-oxidoreductase | H(+) + H(+) + NADH(2-) + (S)-1-pyrroline-5-carboxylate <-> L-proline + NAD(+) | intracellular | 1.5.1.2, 1.5.99.8 | EGYY_20760 | -
trans-4-Hydroxy-L-proline:NAD+ 5-oxidoreductase | H(+) + H(+) + NADH(2-) + 1-pyrroline-3-hydroxy-5-carboxylate <-> NAD(+) + trans-4-hydroxy-L-proline zwitterion | intracellular | 1.5.1.12, 1.5.1.2 | EGYY_20760 | -
trans-4-Hydroxy-L-proline:NADP+ 5-oxidoreductase | H(+) + H(+) + NADPH + 1-pyrroline-3-hydroxy-5-carboxylate <-> NADP(+) + trans-4-hydroxy-L-proline zwitterion | intracellular | 1.5.1.12, 1.5.1.2 | EGYY_20760 | -
trans-4-Hydroxy-L-proline:(acceptor) oxidoreductase | H(+) + FADH2 + 1-pyrroline-3-hydroxy-5-carboxylate <-> trans-4-hydroxy-L-proline zwitterion + FAD | intracellular | 1.5.-.-, 1.5.1.12, 1.5.99.8 | EGYY_20760 | -
N-acetyl-L-glutamate-5-semialdehyde:NADP+ 5-oxidoreductase (phosphrylating) | H(+) + N-acetyl-L-gamma-glutamyl phosphate(3-) + NADPH <-> 2-acetamido-5-oxopentanoate + NADP(+) + phosphate | intracellular | 1.2.1.38 | EGYY_08780 | -
L-Proline:NADP+ 5-oxidoreductase | 2 H(+) + (S)-1-pyrroline-5-carboxylate + NADPH <-> L-proline + NADP(+) | intracellular | 1.5.1.2 | EGYY_20760 | -
L-glutamate-5-semialdehyde:NADP+ 5-oxidoreductase (phosphorylating) | H(+) + L-gamma-glutamyl phosphate(2-) + NADPH <-> L-glutamic 5-semialdehyde zwitterion + NADP(+) + phosphate | intracellular | 1.2.1.41 | EGYY_19880 | -
L-proline:(acceptor) oxidoreductase | H(+) + AH2 + (S)-1-pyrroline-5-carboxylate <-> L-proline + an oxidized electron acceptor | intracellular | 1.5.99.8 | EGYY_20760 | -
L-Glutamine amidohydrolase | H2O + L-glutamine zwitterion <-> NH4(+) + L-glutamate | intracellular | 1.4.1.13, 1.4.7.1, 3.5.1.2, 3.5.1.38, 4.3.3.6, 6.3.5.4, 6.3.5.5 | EGYY_20170 or EGYY_20230 or EGYY_23680 | -
ATP:L-glutamate 5-phosphotransferase | ATP + L-glutamate <-> L-gamma-glutamyl phosphate(2-) + ADP | intracellular | 2.7.2.11 | EGYY_19890 | -
ATP:N-acetyl-L-glutamate 5-phosphotransferase | ATP + N-acetyl-L-glutamate(2-) <-> N-acetyl-L-gamma-glutamyl phosphate(3-) + ADP | intracellular | 2.7.2.8 | EGYY_08800 | -